One subsystem of GCA_029023865.1 (dienerlab/2026_strain_course), a genome-scale metabolic model of an organism or community that the file does not name: 21 reactions and 3 genes.

- CoA + 3-Oxoadipyl-CoA => Acetyl-CoA + Succinyl-CoA in the cytosol. Succinyl-CoA:acetyl-CoA C-acyltransferase (EC 2.3.1.16, 2.3.1.9), encoded by CP118969_1_609 or CP118969_1_855. KEGG R00829; MetaNetX MNXR94967.
- 2 Acetyl-CoA <=> CoA + Acetoacetyl-CoA in the cytosol. Acetyl-CoA:acetyl-CoA C-acetyltransferase (EC 2.3.1.16, 2.3.1.9), encoded by CP118969_1_609 or CP118969_1_855. KEGG R00238; MetaNetX MNXR95194.
- Acetyl-CoA + Propionyl-CoA <=> CoA + 2-Methylacetoacetyl-CoA in the cytosol. acetyl-CoA:propanoyl-CoA 2-C-acetyltransferase (EC 2.3.1.16, 2.3.1.9), encoded by CP118969_1_609 or CP118969_1_855. KEGG R00927; MetaNetX MNXR95195.
- Acetyl-CoA + Butyryl-CoA <=> CoA + 3-Oxohexanoyl-CoA in the cytosol. butanoyl-CoA:acetyl-CoA C-butanoyltransferase (EC 2.3.1.16, 2.3.1.9), encoded by CP118969_1_609 or CP118969_1_855. KEGG R01177; MetaNetX MNXR95196.
- Acetyl-CoA + Octanoyl-CoA <=> CoA + 3-Oxodecanoyl-CoA in the cytosol. Octanoyl-CoA:acetyl-CoA C-acyltransferase (EC 2.3.1.16, 2.3.1.9), encoded by CP118969_1_609 or CP118969_1_855. KEGG R03778; MetaNetX MNXR95198.
- Acetyl-CoA + Myristoyl-CoA <=> CoA + 3-Oxopalmitoyl-CoA in the cytosol. myristoyl-CoA:acetylCoA C-myristoyltransferase (EC 2.3.1.16, 2.3.1.9), encoded by CP118969_1_609 or CP118969_1_855. KEGG R03991; MetaNetX MNXR95203.
- Acetyl-CoA + Decanoyl-CoA <=> CoA + 3-Oxododecanoyl-CoA in the cytosol. Decanoyl-CoA:acetyl-CoA C-acyltransferase (EC 2.3.1.16, 2.3.1.9), encoded by CP118969_1_609 or CP118969_1_855. KEGG R04742; MetaNetX MNXR95200.
- Acetyl-CoA + Hexanoyl-CoA <=> CoA + 3-Oxooctanoyl-CoA in the cytosol. Hexanoyl-CoA:acetyl-CoA C-acyltransferase (EC 2.3.1.16, 2.3.1.9), encoded by CP118969_1_609 or CP118969_1_855. KEGG R04747; MetaNetX MNXR109092.
- CoA + Benzoyl acetyl-CoA <=> H+ + Acetyl-CoA + Benzoyl-CoA in the cytosol. rxn03796 (EC 2.3.1.16, 2.3.1.9), encoded by CP118969_1_609 or CP118969_1_855. KEGG R05506; MetaNetX MNXR109642.
- Acetyl-CoA + Acyl-CoA <=> CoA + 3-Oxoacyl-CoA in the cytosol. Acyl-CoA:acetyl-CoA C-acyltransferase (EC 2.3.1.16, 2.3.1.9), encoded by CP118969_1_609 or CP118969_1_855. KEGG R00391; MetaNetX MNXR100928.
- Acetyl-CoA + Lauroyl-CoA <=> CoA + 3-Oxotetradecanoyl-CoA in the cytosol. Lauroyl-CoA:acetyl-CoA C-acyltransferase (EC 2.3.1.16, 2.3.1.9), encoded by CP118969_1_609 or CP118969_1_855. KEGG R03858; MetaNetX MNXR95201.
- Acetyl-CoA + OPC6-CoA <=> CoA + 3-Oxo-OPC8-CoA in the cytosol. rxn07681 (EC 2.3.1.16, 2.3.1.9), encoded by CP118969_1_609 or CP118969_1_855. KEGG R07891; MetaNetX MNXR111474.
- Acetyl-CoA + OPC4-CoA <=> CoA + 3-Oxo-OPC6-CoA in the cytosol. rxn07685 (EC 2.3.1.16, 2.3.1.9), encoded by CP118969_1_609 or CP118969_1_855. KEGG R07895; MetaNetX MNXR111478.
- Acetyl-CoA + (+)-7-Isojasmonic acid CoA <=> CoA + 3-Oxo-OPC4-CoA in the cytosol. rxn07689 (EC 2.3.1.16, 2.3.1.9), encoded by CP118969_1_609 or CP118969_1_855. KEGG R07899; MetaNetX MNXR111482.
- Acetyl-CoA + (4Z,7Z,10Z,13Z,16Z,19Z)-Docosahexaenoyl-CoA <=> CoA + (6Z,9Z,12Z,15Z,18Z,21Z)-3-Oxotetracosahexa-6,9,12,15,18,21-enoyl-CoA in the cytosol. rxn07727 (EC 2.3.1.16, 2.3.1.9), encoded by CP118969_1_609 or CP118969_1_855. KEGG R07937; MetaNetX MNXR111520.
- Acetyl-CoA + (4Z,7Z,10Z,13Z,16Z)-Docosapentaenoyl-CoA <=> CoA + (6Z,9Z,12Z,15Z,18Z)-3-Oxotetracosapenta-6,9,12,15,18-enoyl-CoA in the cytosol. rxn07743 (EC 2.3.1.16, 2.3.1.9), encoded by CP118969_1_609 or CP118969_1_855. KEGG R07953; MetaNetX MNXR111536.
- CoA + 7-Methyl-3-oxo-6-octenoyl-CoA <=> Acetyl-CoA + 5-Methylhex-4-enoyl-CoA in the cytosol. 7-methyl-3-oxo-6-octenoyl-CoA:acetyl-CoA C-acyltransferase (EC 2.3.1.16, 2.3.1.9), encoded by CP118969_1_609 or CP118969_1_855. KEGG R08091; MetaNetX MNXR111670.
- CoA + 5-Methyl-3-oxo-4-hexenoyl-CoA <=> H+ + Acetyl-CoA + Dimethylacryloyl-CoA in the cytosol. 3-methylcrotonyl-CoA:acetyl-CoA C-acyltransferase (EC 2.3.1.16, 2.3.1.9), encoded by CP118969_1_609 or CP118969_1_855. KEGG R08095; MetaNetX MNXR111674.
- CoA + 3alpha,7alpha-Dihydroxy-5beta-24-oxocholestanoyl-CoA => Propionyl-CoA + Chenodeoxyglycocholoyl-CoA in the cytosol. acetyl-CoA C-acyltransferase, putative / 3-ketoacyl-CoA thiolase, putative (EC 2.3.1.16, 2.3.1.9), encoded by CP118969_1_609 or CP118969_1_855.
- ATP + Glycerate => H+ + ADP + 2-Phospho-D-glycerate in the cytosol. ATP:(R)-glycerate 2-phosphotransferase (EC 2.7.1.165), encoded by CP118969_1_1672. KEGG R08572; MetaNetX MNXR100329.
- CoA + 3-Oxostearoyl-CoA => H+ + Acetyl-CoA + Palmitoyl-CoA in the cytosol. 3-ketoacyl-CoA thiolase (EC 2.3.1.16, 2.3.1.9), encoded by CP118969_1_609 or CP118969_1_855.

Subsystem: 2-deoxy-D-ribose degradation II